Steroid biosynthesis in Saccharomyces cerevisiae S288C
Subsystem of The Consensus Genome-Scale Metabolic Model of Yeast (hongzhonglu/digital_cell_course), a genome-scale metabolic model of Saccharomyces cerevisiae S288C. It holds 31 reactions and 18 genes.

- oleoyl-CoA + ergosterol → CoA + ergosteryl oleate in the endoplasmic reticulum membrane. acyl-CoA:sterol acyltransferase (oleoyl-CoA:ergosterol), ER membrane (EC 2.3.1.26), encoded by ARE1 or ARE2. PMID 10672016. rxnDirection curated (PR #227)
- ergosta-5,7,22,24(28)-tetraen-3beta-ol + H+ + NADPH → ergosterol + NADP(+) in the endoplasmic reticulum. C-s24 sterol reductase (EC 1.3.1.71), encoded by ERG4.
- (S)-2,3-epoxysqualene → lanosterol in the cytoplasm. lanosterol synthase (EC 5.4.99.7), encoded by ERG7.
- 2 H+ + lanosterol + 3 NADPH + 3 oxygen → 4,4-dimethyl-5alpha-cholesta-8,14,24-trien-3beta-ol + formate + 4 H2O + 3 NADP(+) in the cytoplasm. cytochrome P450 lanosterol 14-alpha-demethylase (NADP) (EC 1.14.13.70, 1.6.2.4), encoded by ERG11 and NCP1. PMID 10622712.
- 4,4-dimethyl-5alpha-cholesta-8,14,24-trien-3beta-ol + H+ + NADPH → 14-demethyllanosterol + NADP(+) in the cytoplasm. C-14 sterol reductase (EC 1.3.1.70), encoded by ERG24.
- 14-demethyllanosterol [cytoplasm] + 5 H+ [cytoplasm] + 3 oxygen [cytoplasm] + 6 Ferrocytochrome b5 [endoplasmic reticulum membrane] → 4beta-methylzymosterol-4alpha-carboxylic acid [cytoplasm] + 4 H2O [cytoplasm] + 6 Ferricytochrome b5 [endoplasmic reticulum membrane]. C-4 sterol methyl oxidase (4,4-dimethylzymosterol) (EC 1.14.13.72), encoded by ERG25. model.S(601,217) curated (PR #222)
- 4beta-methylzymosterol-4alpha-carboxylic acid + NAD → 3-dehydro-4-methylzymosterol + CO2 + NADH in the cytoplasm. C-3 sterol dehydrogenase (4-methylzymosterol) (EC 1.1.1.170), encoded by ERG26. model.S(601,211) curated (PR #222)
- 3-dehydro-4-methylzymosterol + H+ + NADPH → 4alpha-methylzymosterol + NADP(+) in the cytoplasm. C-3 sterol keto reductase (4-methylzymosterol) (EC 1.1.1.270), encoded by ERG27.
- 4alpha-methylzymosterol + H+ + NADPH + oxygen → H2O + NADP(+) + zymosterol intermediate 1a in the cytoplasm. C-4 methyl sterol oxidase (EC 1.14.13.72), encoded by ERG25.
- NADP(+) + zymosterol intermediate 1c → CO2 + NADPH + zymosterol intermediate 2 in the cytoplasm. C-3 sterol dehydrogenase (EC 1.1.1.170), encoded by ERG26. PMID 22194828. model.S(601,210) curated (PR #222)
- H+ + NADPH + zymosterol intermediate 2 → NADP(+) + zymosterol in the cytoplasm. C-3 sterol keto reductase (zymosterol) (EC 1.1.1.270), encoded by ERG27.
- S-adenosyl-L-methionine + zymosterol → fecosterol + H+ + S-adenosyl-L-homocysteine in the cytoplasm. S-adenosyl-methionine delta-24-sterol-c-methyltransferase (EC 2.1.1.41), encoded by ERG6.
- fecosterol → episterol in the cytoplasm. C-8 sterol isomerase (EC 5.-.-.-), encoded by ERG2.
- episterol + H+ + NADPH + oxygen → ergosta-5,7,24(28)-trien-3beta-ol + 2 H2O + NADP(+) in the cytoplasm. C-5 sterol desaturase (EC 1.14.19.20), encoded by ERG3.
- oxygen + S-adenosyl-L-methionine + zymosterol → ergosta-5,7,22,24(28)-tetraen-3beta-ol + H+ + 2 H2O + S-adenosyl-L-homocysteine in the cytoplasm. cholestenol delta-isomerase, lumped reaction, no gene assigned.
- H+ + NADPH + oxygen + zymosterol intermediate 1a → 2 H2O + NADP(+) + zymosterol intermediate 1b in the cytoplasm. C-4 methyl sterol oxidase (EC 1.14.13.72), encoded by ERG25.
- NADPH + oxygen + zymosterol intermediate 1b → H2O + NADP(+) + zymosterol intermediate 1c in the cytoplasm. C-4 methyl sterol oxidase (EC 1.14.13.72), encoded by ERG25. PMID 22194828. model.S(601,216) curated (PR #222)
- H+ + NADH + oxygen + squalene → (S)-2,3-epoxysqualene + H2O + NAD in the endoplasmic reticulum. squalene epoxidase (NAD) (EC 1.14.14.17), encoded by ERG1. PMID 10622712.
- H+ + NADPH + oxygen + squalene → (S)-2,3-epoxysqualene + H2O + NADP(+) in the endoplasmic reticulum. squalene epoxidase (NADP) (EC 1.14.14.17), encoded by ERG1. PMID 10622712.
- 2 farnesyl diphosphate + H+ + NADPH → 2 diphosphate + NADP(+) + squalene in the cytoplasm. squalene synthase (EC 2.5.1.21), encoded by ERG9.
- ergosterol + UDP-D-glucose → ergosterol 3-beta-D-glucoside + H+ + UDP in the cytoplasm. UDP-glucose:ergosterol glucosyltransferase (EC 2.4.1.173), encoded by ATG26. PMID 10224056.
- ergosteryl palmitoleate + H2O → ergosterol + H+ + palmitoleate in the lipid particle. ergosteryl ester hydrolase (16:1), lipid particle (EC 3.1.1.13), encoded by TGL1 or YEH1. PMID 16835446, 14640980.
- H2O + ergosteryl oleate → ergosterol + H+ + oleate in the lipid particle. ergosteryl ester hydrolase (18:1), lipid particle (EC 3.1.1.13), encoded by TGL1 or YEH1. PMID 16835446, 14640980.
- H2O + episteryl palmitoleate → H+ + palmitoleate + episterol in the lipid particle. episteryl ester hydrolase (16:1), lipid particle (EC 3.1.1.13), encoded by YEH1. PMID 16835446.
- H2O + episteryl oleate → H+ + oleate + episterol in the lipid particle. episteryl ester hydrolase (18:1), lipid particle (EC 3.1.1.13), encoded by YEH1. PMID 16835446.
- H2O + fecosteryl palmitoleate → fecosterol + H+ + palmitoleate in the lipid particle. fecosteryl ester hydrolase (16:1), lipid particle (EC 3.1.1.13), encoded by YEH1. PMID 16835446.
- H2O + fecosteryl oleate → fecosterol + H+ + oleate in the lipid particle. fecosteryl ester hydrolase (18:1), lipid particle (EC 3.1.1.13), encoded by YEH1. PMID 16835446.
- H2O + lanosteryl palmitoleate → H+ + palmitoleate + lanosterol in the lipid particle. lanosteryl ester hydrolase (16:1), lipid particle (EC 3.1.1.13), encoded by YEH1. PMID 16835446.
- H2O + lanosteryl oleate → H+ + oleate + lanosterol in the lipid particle. lanosteryl ester hydrolase (18:1), lipid particle (EC 3.1.1.13), encoded by YEH1. PMID 16835446.
- H2O + zymosteryl palmitoleate → H+ + zymosterol + palmitoleate in the lipid particle. zymosteryl ester hydrolase (16:1), lipid particle (EC 3.1.1.13), encoded by YEH1. PMID 16835446.
- H2O + zymosteryl oleate → H+ + zymosterol + oleate in the lipid particle. zymosteryl ester hydrolase (18:1), lipid particle (EC 3.1.1.13), encoded by YEH1. PMID 16835446.

Genes: ARE1, ARE2, ERG24, ERG26, ERG27, ERG25, ERG3, ERG2, ERG4, ERG11, NCP1, ERG7, ERG6, ERG1, ERG9, ATG26, TGL1, YEH1